One subsystem of bin3.fa_assembly.RAST.mdl (vicru93/Community-scale-metabolic-modelling-in-AD), a genome-scale metabolic model of an organism or community that the file does not name: 6 reactions and 7 genes.
The model file names no subsystems; reactions are grouped by the subsystem or pathway that their identifiers have in BiGG, VMH, KEGG or MetaCyc, so a group may be only a fragment of its pathway.

1. Potassium uptake, EC 1.A.1.-.-
   K+ [cytosol] -> K+ [extracellular space]
   Genes: bin3.fa_assembly.RAST.CDS.2582

2. iron (II) transport via diffusion (extracellular to periplasm)
   Fe2+ [cytosol] <-> Fe2+ [extracellular space]
   Genes: bin3.fa_assembly.RAST.CDS.283_mRNA and bin3.fa_assembly.RAST.CDS.283 and bin3.fa_assembly.RAST.CDS.637 and bin3.fa_assembly.RAST.CDS.1102_mRNA and bin3.fa_assembly.RAST.CDS.1102 and bin3.fa_assembly.RAST.CDS.637_mRNA

3. O2 transport via diffusion
   O2 [extracellular space] -> O2 [cytosol]

4. ethanol transport via diffusion (extracellular to periplasm)
   Ethanol [cytosol] <-> Ethanol [extracellular space]

5. hydrogen transport via diffusion (extracellular to periplasm)
   H2 [cytosol] <-> H2 [extracellular space]

6. (R)-Propane-1,2-diol transport via diffusion (extracellular to periplasm)
   (R)-1,2-Propanediol [cytosol] <-> (R)-1,2-Propanediol [extracellular space]

Subsystem: Transport, Outer Membrane Porin